One subsystem of bin_155 (David-Lee86/min-com-choc), a genome-scale metabolic model of an organism or community that the file does not name: 6 reactions and 10 genes.

reaction | equation | compartment | EC | gene rule | PMID
3-glycerophosphate acyltransferase | palmitoyl-CoA + sn-glycerol 3-phosphate => 1-palmitoyl-sn-glycerol 3-phosphate + CoA | cytosol | - | - | -
RXN-20565 | an acyl-CoA + 1-palmitoyl-sn-glycerol 3-phosphate => a 1-palmitoyl-2-acyl-sn-glycerol 3-phosphate + CoA | cytosol | - | - | -
RXN-20566 | a 1-palmitoyl-2-acyl-sn-glycerol 3-phosphate + H2O => a 1-palmitoyl-2-acyl-sn-glycerol + phosphate | cytosol | - | (bin_155_contig890_2474_3328_+) or (bin_155_contig890_831_1145_+) or (bin_155_contig890_2057_2395_+) or (bin_155_contig504_189_587_-) or (bin_155_contig504_1176_1493_-) or (bin_155_contig890_1205_1465_+) or (bin_155_contig890_1470_2066_+) | -
RXN-20567 | CDP-choline + a 1-palmitoyl-2-acyl-sn-glycerol => a 1-palmitoyl-2-acyl-sn-glycero-3-phosphocholine + CMP + H+ | cytosol | - | bin_155_contig1003_5679_5846_- | -
RXN-20568 | a 1-palmitoyl-2-acyl-sn-glycero-3-phosphocholine + a phosphatidylethanolamine => an N-palmitoyl-phosphatidylethanolamine + a 1-lysophosphatidylcholine + H+ | cytosol | - | - | -
RXN-20516 | an N-palmitoyl-phosphatidylethanolamine + H2O => palmitoyl ethanolamide + a phosphatidate + H+ | cytosol | - | (bin_155_contig1000_1004_1381_+) or (bin_155_contig1000_728_955_+) | -

Subsystem: palmitoyl ethanolamide biosynthesis